One subsystem of AGORA2 Parabacteroides goldsteinii dnLKV18, a genome-scale metabolic model of Parabacteroides goldsteinii dnLKV18, version 2.01: 11 reactions and 12 genes.
Reactions are grouped by the subsystem they have in other AGORA2 strains.

1. 5aizc decarboxylase, EC 4.1.1.21
   5-amino-1-(5-phospho-D-ribosyl)imidazole-4-carboxylate + proton → 5-amino-1-(5-phospho-D-ribosyl)imidazole + Carbon dioxide  (cytoplasm)
   Genes: (unknown gene and g.31352.CDS.4485) or g.31352.CDS.4485
   MetaNetX MNXR81638

2. Adenosine Deaminase, EC 3.5.4.4
   Adenosine + Water + proton → Inosine + Ammonium  (cytoplasm)
   Genes: g.31352.CDS.2246
   Rhea 24411; KEGG R01560; MetaNetX MNXR95432

3. Purine-Nucleoside Phosphorylase (Inosine), EC 2.4.2.1, 2.4.2.15
   Inosine + hydrogenphosphate ⇌ Hypoxanthine + alpha-D-Ribose 1-phosphate  (cytoplasm)
   Genes: g.31352.CDS.1537 or g.31352.CDS.5477
   Rhea 27649; KEGG R01863; MetaNetX MNXR103347

4. Purine-Nucleoside Phosphorylase (Deoxyinosine), EC 2.4.2.1, 2.4.2.4
   Deoxyinosine + hydrogenphosphate ⇌ 2-Deoxy-D-ribose 1-phosphate + Hypoxanthine  (cytoplasm)
   Genes: g.31352.CDS.5477 or g.31352.CDS.1537
   Rhea 27753; KEGG R02748; MetaNetX MNXR103348

5. Purine-Nucleoside Phosphorylase (Deoxyadenosine), EC 2.4.2.1
   2-deoxyadenosine + hydrogenphosphate ⇌ 2-Deoxy-D-ribose 1-phosphate + Adenine  (cytoplasm)
   Genes: g.31352.CDS.5477 or g.31352.CDS.1537
   Rhea 27745; KEGG R02557; MetaNetX MNXR103344

6. Purine-Nucleoside Phosphorylase (Deoxyguanosine), EC 2.4.2.1, 2.4.2.4
   Deoxyguanosine + hydrogenphosphate ⇌ 2-Deoxy-D-ribose 1-phosphate + Guanine  (cytoplasm)
   Genes: g.31352.CDS.1537 or g.31352.CDS.5477
   Rhea 27741; KEGG R01969; MetaNetX MNXR103346

7. Guanine Deaminase, EC 3.5.4.3
   Guanine + Water + proton → Ammonium + Xanthine  (cytoplasm)
   Genes: g.31352.CDS.860 or g.31352.CDS.2246
   Rhea 14668; KEGG R01676; MetaNetX MNXR100464

8. xanthine phosphoribosyltransferase, EC 2.4.2.22, 2.4.2.8
   5-Phospho-alpha-D-ribose 1-diphosphate + Xanthine → Diphosphate + Xanthosine 5-phosphate  (cytoplasm)
   Genes: 1235789.3.4735.peg
   KEGG R02142; MetaNetX MNXR105243

9. Purine-Nucleoside Phosphorylase (Guanosine), EC 2.4.2.1, 2.4.2.15
   Guanosine + hydrogenphosphate ⇌ Guanine + alpha-D-Ribose 1-phosphate  (cytoplasm)
   Genes: g.31352.CDS.5477 or g.31352.CDS.1537
   Rhea 13236; KEGG R02147; MetaNetX MNXR103345

10. adenosine hydrolase, EC 3.2.2.8
   Adenosine + Water → Adenine + D-ribose  (cytoplasm)
   Genes: g.31352.CDS.4887 or g.31352.CDS.4162 or g.31352.CDS.17 or g.31352.CDS.3068
   MetaNetX MNXR68287

11. Ureidoglycine aminohydrolase, EC 3.5.3.26
   Water + Ureidoglycine ⇌ Ammonium + (-)-Ureidoglycolate  (cytoplasm)
   Genes: g.31352.CDS.715 or g.31352.CDS.4112
   MetaNetX MNXR84385

Genes: g.31352.CDS.4485, g.31352.CDS.2246, g.31352.CDS.4887, g.31352.CDS.4162, g.31352.CDS.17, g.31352.CDS.3068, g.31352.CDS.860, g.31352.CDS.5477, g.31352.CDS.1537, g.31352.CDS.715, g.31352.CDS.4112, 1235789.3.4735.peg

Subsystem: Purine catabolism